One subsystem of EMBL GEMs Syntrophus gentianae DSM 8423, a genome-scale metabolic model of Syntrophus gentianae DSM 8423: 5 reactions and 8 genes.
The model file names no subsystems; reactions are grouped by the subsystem or pathway that their identifiers have in BiGG, VMH, KEGG or MetaCyc, so a group may be only a fragment of its pathway.

1. Alanine racemase, EC 5.1.1.1
   L-Alanine ⇌ D-Alanine  (cytosol)
   Genes: WP_093882318.1

2. Asparagine synthetase, EC 6.3.1.1
   L-Aspartate + ATP + Ammonium → AMP + L-Asparagine + H+ + Diphosphate  (cytosol)
   Genes: WP_093881803.1

3. L-aspartate oxidase, EC 1.4.3.2
   L-Aspartate + H2O + O2 → Hydrogen peroxide + Ammonium + Oxaloacetate  (cytosol)
   Genes: WP_093882569.1

4. Aspartate transaminase, EC 2.6.1.1
   2-Oxoglutarate + L-Aspartate ⇌ L-Glutamate + Oxaloacetate  (cytosol)
   Genes: WP_093882216.1 or WP_093883300.1 or WP_093883618.1 or WP_093884337.1

5. L-aspartase, EC 4.3.1.1
   L-Aspartate → Fumarate + Ammonium  (cytosol)
   Genes: WP_093884156.1

Genes: WP_093882318.1, WP_093881803.1, WP_093882569.1, WP_093884156.1, WP_093882216.1, WP_093883300.1, WP_093883618.1, WP_093884337.1

Subsystem: Alanine and Aspartate Metabolism